One subsystem of Lactobacillus reuteri strain 121 (Tjmoutinho/Lactobacillus), a genome-scale metabolic model of Limosilactobacillus reuteri: 9 reactions and 15 genes.
The model file names no subsystems; reactions are grouped by the subsystem or pathway that their identifiers have in BiGG, VMH, KEGG or MetaCyc, so a group may be only a fragment of its pathway.

1. ATP:D-ribulose 5-phosphotransferase, EC 2.7.1.16, 2.7.1.47
   ATP + D-Ribulose ⇌ ADP + H+ + D-Ribulose5-phosphate  (cytosol)
   Genes: 1598_._276_._peg_._1079 or 1598_._276_._peg_._536

2. D-xylose aldose-ketose-isomerase, EC 5.3.1.5
   Xylose ⇌ D-Lyxulose  (cytosol)
   Genes: 1598_._276_._peg_._1150 or 1598_._276_._peg_._1164

3. ATP:D-xylulose 5-phosphotransferase, EC 2.7.1.17
   ATP + D-Lyxulose ⇌ ADP + H+ + D-Xylulose5-phosphate  (cytosol)
   Genes: 1598_._276_._peg_._1149

4. L-ribulose-5-phosphate 4-epimerase, EC 5.1.3.4
   L-ribulose-5-phosphate ⇌ D-Xylulose5-phosphate  (cytosol)
   Genes: 1598_._276_._peg_._1078

5. UTP:alpha-D-glucose-1-phosphate uridylyltransferase, EC 2.7.7.9
   UTP + Glucose-1-phosphate ⇌ PPi + UDP-glucose  (cytosol)
   Genes: 1598_._276_._peg_._1221

6. L-Arabitol:NADP+ 1-oxidoreductase, EC 1.1.1.21
   NADP + L-Lyxitol ⇌ NADPH + H+ + L-Arabinose  (cytosol)
   Genes: 1598_._276_._peg_._1075 or 1598_._276_._peg_._1630 or 1598_._276_._peg_._1797 or 1598_._276_._peg_._636

7. L-Arabinose aldose-ketose-isomerase, EC 5.3.1.4
   L-Arabinose ⇌ L-Ribulose  (cytosol)
   Genes: 1598_._276_._peg_._1077 or (1598_._276_._peg_._1989 or 1598_._276_._peg_._1990)

8. ATP:L-ribulose 5-phosphotransferase, EC 2.7.1.16
   ATP + L-Ribulose ⇌ ADP + H+ + L-ribulose-5-phosphate  (cytosol)
   Genes: 1598_._276_._peg_._1079

9. L-xylulose 1-phosphate glycolaldehyde-lyase (glycerone-phosphate-forming), EC 4.1.2.19
   L-Xylulose 1-phosphate ⇌ Glycerone-phosphate + Glycolaldehyde  (cytosol)
   Genes: 1598_._276_._peg_._1904

Genes: 1598_._276_._peg_._1149, 1598_._276_._peg_._1078, 1598_._276_._peg_._1079, 1598_._276_._peg_._536, 1598_._276_._peg_._1077, 1598_._276_._peg_._1989, 1598_._276_._peg_._1990, 1598_._276_._peg_._1150, 1598_._276_._peg_._1164, 1598_._276_._peg_._1221, 1598_._276_._peg_._1075, 1598_._276_._peg_._1630, 1598_._276_._peg_._1797, 1598_._276_._peg_._636, 1598_._276_._peg_._1904

Subsystem: Pentose and glucuronate interconversions